PSTv2 (gregmedlock/psy_recon): Pentose phosphate pathway
Organism: an organism or community that the file does not name
5 reactions and 5 genes.

reaction | equation | compartment | EC | gene rule | PMID
glucose 1-dehydrogenase (NADP) extracellular | NADP [cytosol] + D-Glucose [extracellular space] => Gluconolactone [extracellular space] + H+ [cytosol] + NADPH [cytosol] | several | - | PSPTO_4196 | - Closed in the default model.
gluconate 2-dehydrogenase | 2-Dehydro-D-gluconate [extracellular space] + NADH [cytosol] + H+ [cytosol] <=> GLCN [extracellular space] + NAD [cytosol] | several | 1.1.1.215 | PSPTO_1215 | -
transketolase | Sedoheptulose7-phosphate + Glyceraldehyde3-phosphate <=> D-Xylulose5-phosphate + ribose-5-phosphate | cytosol | 2.2.1.1 | PSPTO_0385 | -
ribose-5-phosphate isomerase | ribose-5-phosphate <=> D-Ribulose5-phosphate | cytosol | 5.3.1.6 | PSPTO_5289 | -
ribulose 5-phosphate 3-epimerase | D-Ribulose5-phosphate <=> D-Xylulose5-phosphate | cytosol | 5.1.3.1 | PSPTO_0566 | -